A KEGG organism pathway
Organism: Streptomyces sp. JL2001 (Prokaryotes > Bacteria > Actinomycetota > Streptomyces)
The steps and any description are KEGG's general ones. This genome's genes are matched to them by orthology.
Only part of this genome's gene assignments is listed here.

## Reactions
* 1-Hydroxymethylnaphthalene => 1-Naphthaldehyde. 1-Hydroxymethylnaphthalene + NAD+ <=> 1-Naphthaldehyde + NADH + H+ (R06917, EC 1.1.1.1). Catalysed by S-(hydroxymethyl)glutathione dehydrogenase / alcohol dehydrogenase: ACE1OA_27710.
* (2-Naphthyl)methanol => 2-Naphthaldehyde. (2-Naphthyl)methanol + NAD+ <=> 2-Naphthaldehyde + NADH + H+ (R06927, EC 1.1.1.1). Catalysed by S-(hydroxymethyl)glutathione dehydrogenase / alcohol dehydrogenase: ACE1OA_27710.

Name of this pathway: Naphthalene degradation - Streptomyces sp. JL2001
KEGG pathway stjl00626
Class: Metabolism > Xenobiotics biodegradation and metabolism
